One subsystem of azo_vine (PNNL-CompBio/CONCERTO), a genome-scale metabolic model of an organism or community that the file does not name: 11 reactions and 17 genes.

1. Glycerol 3 phosphate dehydrogenase  NAD, EC 1.1.1.8, 1.1.1.94
   H+ + Dihydroxyacetone phosphate + NADH → Glycerol 3-phosphate + NAD+  (cytosol)
   Genes: Avin_29030

2. 3-oxoacid CoA-transferase (Succinyl-CoA: acetoacetate), EC 2.8.3.5
   Acetoacetate + Succinyl-CoA ⇌ Acetoacetyl-CoA + Succinate  (cytosol)
   Genes: (Avin_17560 and Avin_17570) or (Avin_51590 and Avin_51600)

3. Succinyl-CoA:acetate CoA transferase, EC 2.8.3.18
   Acetate + Succinyl-CoA ⇌ Acetyl-CoA + Succinate  (cytosol)
   Genes: Avin_16440 or Avin_16700 or Avin_18740

4. Phosphate butyryltransferase, EC 2.3.1.19
   Phosphate + Butanoyl-CoA ⇌ CoA + Butanoyl phosphate  (cytosol)
   Genes: Avin_44020

5. Pyruvate carboxylase, EC 6.4.1.1
   ATP + Bicarbonate + Pyruvate → H+ + ADP + Phosphate + Oxaloacetate  (cytosol)
   Genes: Avin_02050 or Avin_06950 or Avin_49520

6. Phosphoenolpyruvate carboxykinase (GTP), EC 4.1.1.32
   Oxaloacetate + GTP → Phosphoenolpyruvate + GDP + CO2  (cytosol)
   Genes: Avin_05450

7. Pyruvate,phosphate dikinase., EC 2.7.9.1
   Phosphate + ATP + Pyruvate → Phosphoenolpyruvate + H+ + Diphosphate + AMP  (cytosol)
   Genes: Avin_17850

8. Succinyl-coA reductase (NADPH), EC 1.2.1.76
   H+ + NADPH + Succinyl-CoA ⇌ NADP+ + CoA + Succinic semialdehyde  (cytosol)
   Genes: Avin_32220 or Avin_49080

9. Aldehyde dehydrogenase  D Glucuronolactone  NADH, EC 1.2.1.3
   NAD+ + 2 H2O + D Glucurone → 3 H+ + D-Glucarate + NADH  (cytosol)
   Genes: Avin_47960

10. Aldehyde dehydrogenase  hexadecanal  NAD, EC 1.2.1.3, 1.2.1.48, 1.2.1.5
   NAD+ + H2O + Hexadecanal → 2 H+ + Hexadecanoate (n-C16:0) + NADH  (cytosol)
   Genes: Avin_47960

11. Aldehyde dehydrogenase  NAD, EC 1.2.1.3
   NAD+ + H2O + Imidazole 4 acetaldehyde → 2 H+ + NADH + Imidazole 4 acetate  (cytosol)
   Genes: Avin_47960

Genes: Avin_29030, Avin_17560, Avin_17570, Avin_51590, Avin_51600, Avin_44020, Avin_02050, Avin_06950, Avin_49520, Avin_05450, Avin_17850, Avin_32220, Avin_49080, Avin_16440, Avin_16700, Avin_18740, Avin_47960

Subsystem: carbohydrate metabolism